Pathway: Benzoate degradation - Bacillus thuringiensis HD-789
KEGG pathway btn00362
Organism: Bacillus thuringiensis HD-789 (Prokaryotes > Bacteria > Bacilli > Bacillus)
Genes are placed on KEGG's reference pathway by orthology. The organism may not use every step.
Class: Metabolism > Xenobiotics biodegradation and metabolism

## Reactions
Catechol => 2-Hydroxymuconate semialdehyde. Catechol + Oxygen <=> 2-Hydroxymuconate semialdehyde (R00816, EC 1.13.11.2). Catalysed by catechol 2,3-dioxygenase: BTF1_20405, BTF1_15410.
2-Hydroxymuconate <=> gamma-Oxalocrotonate (R03966, EC 5.3.2.6). Catalysed by 4-oxalocrotonate tautomerase: BTF1_25375.
3-Oxoadipyl-CoA => Succinyl-CoA + Acetyl-CoA. Succinyl-CoA + Acetyl-CoA <=> CoA + 3-Oxoadipyl-CoA (R00829, EC 2.3.1.16). Catalysed by acetyl-CoA acyltransferase: BTF1_23555.
2-Carboxy-2,5-dihydro-5-oxofuran-2-acetate <=> 2-Oxo-2,3-dihydrofuran-5-acetate. 2-Carboxy-2,5-dihydro-5-oxofuran-2-acetate <=> 2-Oxo-2,3-dihydrofuran-5-acetate + CO2 (R03470, EC 4.1.1.44). Catalysed by 4-carboxymuconolactone decarboxylase: BTF1_07060.
3-Hydroxypimeloyl-CoA => 3-Oxopimeloyl-CoA. 3-Hydroxypimeloyl-CoA + NAD+ <=> 3-Oxopimeloyl-CoA + NADH + H+ (R05305, EC 1.1.1.35). Catalysed by 3-hydroxyacyl-CoA dehydrogenase: BTF1_23560.
3-Oxopimeloyl-CoA => Glutaryl-CoA. 3-Oxopimeloyl-CoA + CoA <=> Glutaryl-CoA + Acetyl-CoA (R05586, EC 2.3.1.16). Catalysed by acetyl-CoA acyltransferase: BTF1_23555.
Crotonoyl-CoA => (S)-3-Hydroxybutanoyl-CoA. (S)-3-Hydroxybutanoyl-CoA <=> Crotonoyl-CoA + H2O (R03026, EC 4.2.1.17). Catalysed by enoyl-CoA hydratase: BTF1_21165.
(S)-3-Hydroxybutanoyl-CoA => Acetoacetyl-CoA. (S)-3-Hydroxybutanoyl-CoA + NADP+ <=> Acetoacetyl-CoA + NADPH + H+ (R01976, EC 1.1.1.157). Catalysed by 3-hydroxybutyryl-CoA dehydrogenase: BTF1_25120.
Acetoacetyl-CoA => Acetyl-CoA. 2 Acetyl-CoA <=> CoA + Acetoacetyl-CoA (R00238, EC 2.3.1.16, 2.3.1.9). Catalysed by acetyl-CoA C-acetyltransferase: BTF1_18425, BTF1_25125, BTF1_16175; acetyl-CoA acyltransferase: BTF1_23555.
3-Sulfocatechol => 2-Hydroxymuconate. 3-Sulfocatechol + Oxygen + H2O <=> 2-Hydroxymuconate + Sulfite (R07795, EC 1.13.11.2). Catalysed by catechol 2,3-dioxygenase: BTF1_20405, BTF1_15410.
